One subsystem of AGORA2 Enterococcus faecium E1613, a genome-scale metabolic model of Enterococcus faecium E1613, version 2.01: 164 reactions and 115 genes.

- ATP + H2O => ADP + H+ + phosphate in the cytosol. Demand for ATP, Cytosolic, no gene assigned.
- => DNA replication in the cytosol. DNA replication, encoded by OII_RS15310 and OII_RS09525 and OII_RS11745 and OII_RS09570 and OII_RS09315 and OII_RS10045 and OII_RS09385 and (OII_RS08025 or OII_RS11485) and (OII_RS15340 or OII_RS19160) and OII_RS15325 and (OII_RS07165 or OII_RS11750) and OII_RS07560 and OII_RS07535 and unknown gene and OII_RS09320 and OII_RS09280 and OII_RS15330 and OII_RS09575 and OII_RS14565 and OII_RS15315 and (OII_RS12145 or OII_RS08735 or OII_RS19030) and OII_RS15805 and unknown gene.
- => Protein biosynthesis in the cytosol. Protein biosynthesis, encoded by OII_RS18445 and OII_RS07875 and OII_RS15580 and OII_RS12965 and OII_RS15670 and OII_RS15605 and OII_RS15575 and OII_RS12185 and OII_RS18635 and OII_RS07685 and OII_RS15640 and OII_RS10050 and unknown gene and OII_RS20095 and OII_RS14295 and OII_RS15600 and OII_RS15355 and OII_RS12970 and OII_RS15705 and OII_RS14985 and OII_RS18450 and OII_RS16400 and OII_RS14750 and OII_RS15585 and OII_RS17170 and OII_RS15595 and OII_RS15745 and OII_RS15305 and OII_RS15715 and OII_RS15620 and (OII_RS15645 or OII_RS16195) and OII_RS15655 and OII_RS15235 and OII_RS12590 and OII_RS15590 and OII_RS15695 and OII_RS15675 and OII_RS16085 and OII_RS12615 and OII_RS13015 and OII_RS15560 and OII_RS15665 and OII_RS14740 and OII_RS11730 and OII_RS08700 and OII_RS15930 and OII_RS10515 and OII_RS16395 and OII_RS10235 and OII_RS07695 and OII_RS15625 and OII_RS18630 and OII_RS15610 and OII_RS14175 and OII_RS14420 and OII_RS08760 and OII_RS12205 and OII_RS14445 and OII_RS15555 and OII_RS15335 and OII_RS15650 and OII_RS15700 and OII_RS10225 and OII_RS15635 and OII_RS18440 and OII_RS11740 and OII_RS17785 and OII_RS10230 and OII_RS12795 and OII_RS11735 and OII_RS15630 and (OII_RS18490 or OII_RS12335) and OII_RS14990 and OII_RS15660 and OII_RS15345 and OII_RS14555 and OII_RS15615.
- => RNA transcription in the cytosol. RNA transcription, encoded by OII_RS15800 and OII_RS15020 and OII_RS15710 and OII_RS09415 and OII_RS09285 and OII_RS15025 and OII_RS18250 and unknown gene and OII_RS18245 and OII_RS12595 and OII_RS15300 and OII_RS12135 and unknown gene.
Boundary reactions, cytosol, leaves the system: 2-(Hydroxymethyl)phenol; 4-Hydroxy-benzyl alcohol; 5-deoxyribose; Hydroquinone; Sodium; teichuronic acid (GlcA + GalNac, 45 repeating unit).
Boundary reactions, cytosol, both ways: 4,5-dihydroxy-2,3-pentanedione; Produced biomass; Peptidoglycan polymer (n-1 subunits).
Boundary reactions, extracellular space, both ways: 1,2-Diacyl-sn-glycerol (dioctadecanoyl, n-C18:0); 1,5-Diaminopentane; meso-2,6-Diaminoheptanedioate; 2-Oxobutanoate; L-dopa; 4-Aminobutanoate; 4-Amino-5-hydroxymethyl-2-methylpyrimidine; 7-Aminoclonazepam; chenodeoxycholate; Acetate; Acetaldehyde; N-acetyl-D-glucosamine; (R)-Acetoin; Adenosine; D-alanine; L-alanine; L-alanyl-L-aspartate; L-alanyl-L-glutamine; L-alanyl-L-glutamate; L-alanylglycine; L-alanyl-L-histidine; L-alanyl-L-leucine; L-alanyl-L-threonine; 7-Amino Nitrozepam; L-arabinose; Arbutin; L-arginine; Arsenobetaine; Biotin; calcium(2+); Cadmium; cellobiose; L-cysteinylglycine; Chloramphenicol; Choline; Cholate; Choline sulfate; Chloride; Carbon dioxide; Co2+; L-Carnitine; crotonobetaine; Cu2+; Clonazepam; Dextrin; Gemcitabine; 2,2-Difluorodeoxyuridine; glycochenodeoxycholate; 1,4-Dihydroxy-2-naphthoate; Dopamine; 2-deoxy-D-ribose; Ethanol; Fe2+; Fe3+; Ferrichrome; Folate; Formate; D-Fructose; D-Galactose; galactitol; D-Glucosamine; gamma-butyrobetaine; glycocholate; D-glucose; L-glutamine; L-glutamate; Glycine; Glycyl-L-asparagine; Glycyl-L-aspartate; glycine betaine; Glycerol; Gly-Cys; Glycyl-L-glutamine; Glycyl-L-glutamate; Glycylleucine; Glycyl-L-methionine; Glycylphenylalanine; Glycylproline; Glycyl-L-tyrosine; proton; Water; Hg2+; L-histidine; Hypoxanthine; L-isoleucine; potassium; Kestose (2 fru, 1 glc inulin-type fructo-oligosaccharide); Kestopentaose (4 fru, 1 glc inulin-type fructo-oligosaccharide); Kestotetraose (3 fru, 1 glc inulin-type fructo-oligosaccharide); D-lactate; L-lactate; Lactulose; Lactose; L-leucine; L-lysine; Maltose; Maltohexaose; maltotriose; D-Mannose; mannotriose (beta-1,4); D-Methionine; L-methionine; L-methionyl-L-alanine; L-methionine-R-sulfoxide; L-Methionine Sulfoxide; magnesium; Mn2+; D-Mannitol; Menaquinone 7; Menaquinone 8; Sodium; Nicotinate; Nitrosochloramphenicol; Ammonium; Nitrite; Nitrazepam, Benzalin, Neozepam; O2; Ornithine; Lead; Protoheme; hydrogenphosphate; (R)-Pantothenate; L-proline; Putrescine; Ubiquinone-8; D-ribose; Riboflavin; Salicin; D-glucitol; D-serine; L-serine; Siroheme; sulfate; Spermidine; Stachyose; Succinate; Sucrose; Taurine; taurocholate; taurochenodeoxycholate; Thiamin; L-threonine; Trehalose; L-tryptophan; Tyramine; L-tyrosine; uracil; L-valine; Xanthine; aldehydo-D-xylose.
Boundary reactions, extracellular space, both ways: Zinc.

Subsystem: Exchange/demand reaction